phaeogem Ectocarpus sp2 MALE, a genome-scale metabolic model of Ectocarpus: subsystems with one or two reactions (part 10 of 11)

- (S)-2-amino-6-oxohexanoate <=> 1-piperideine 6-carboxylate + H2O + H+ in the cytosol. 2-Aminoadipate 6-semialdehyde, no gene assigned.
Subsystem: L-lysine degradation VIII

- glutarate semialdehyde + NADP+ + H2O => glutarate + NADPH + 2 H+ in the cytosol. RXN-8182, encoded by (Ecto_sp2_M_contig5871_12602_1) or (Ecto_sp2_M_contig264_7312_1).
Subsystem: L-lysine degradation I

- glutarate semialdehyde + NADP+ + H2O => glutarate + NADPH + 2 H+ in the cytosol. RXN-8182, encoded by (Ecto_sp2_M_contig5871_12602_1) or (Ecto_sp2_M_contig264_7312_1).
Subsystem: L-lysine degradation III

- glutarate semialdehyde + NADP+ + H2O => glutarate + NADPH + 2 H+ in the cytosol. RXN-8182, encoded by (Ecto_sp2_M_contig5871_12602_1) or (Ecto_sp2_M_contig264_7312_1).
Subsystem: L-lysine degradation X

- glutarate semialdehyde + NADP+ + H2O => glutarate + NADPH + 2 H+ in the cytosol. RXN-8182, encoded by (Ecto_sp2_M_contig5871_12602_1) or (Ecto_sp2_M_contig264_7312_1).
Subsystem: L-lysine degradation IV

- H+ + molybdopterin + ATP => molybdopterin adenine dinucleotide + diphosphate in the cytosol. ATP:molybdopterin adenylyltransferase, encoded by (Ecto_sp2_M_contig164_4034_1) or (Ecto_sp2_M_contig4350_10440_1) or (Ecto_sp2_M_contig2551_7095_1) or (Ecto_sp2_M_contig164_4034_1 and Ecto_sp2_M_contig7453_14468_1 and Ecto_sp2_M_contig7493_14520_1 and Ecto_sp2_M_contig7493_14521_1) or (Ecto_sp2_M_contig164_4034_1 and Ecto_sp2_M_contig7453_14468_1) or (Ecto_sp2_M_contig7453_14468_1).
- molybdopterin adenine dinucleotide + molybdate + H+ => MoO2-molybdopterin cofactor + AMP + H2O in the cytosol. Cnx1 (ambiguous), encoded by (Ecto_sp2_M_contig2551_7095_1) or (Ecto_sp2_M_contig7453_14468_1) or (Ecto_sp2_M_contig4350_10440_1) or (Ecto_sp2_M_contig164_4034_1 and Ecto_sp2_M_contig7453_14468_1 and Ecto_sp2_M_contig7493_14520_1 and Ecto_sp2_M_contig7493_14521_1) or (Ecto_sp2_M_contig164_4034_1 and Ecto_sp2_M_contig7453_14468_1) or (Ecto_sp2_M_contig164_4034_1).
Subsystem: molybdenum cofactor biosynthesis

- H+ + molybdopterin + ATP => molybdopterin adenine dinucleotide + diphosphate in the cytosol. ATP:molybdopterin adenylyltransferase, encoded by (Ecto_sp2_M_contig164_4034_1) or (Ecto_sp2_M_contig4350_10440_1) or (Ecto_sp2_M_contig2551_7095_1) or (Ecto_sp2_M_contig164_4034_1 and Ecto_sp2_M_contig7453_14468_1 and Ecto_sp2_M_contig7493_14520_1 and Ecto_sp2_M_contig7493_14521_1) or (Ecto_sp2_M_contig164_4034_1 and Ecto_sp2_M_contig7453_14468_1) or (Ecto_sp2_M_contig7453_14468_1).
Subsystem: bis(tungstenpterin) cofactor biosynthesis

- a [glycerolipid]-α-linolenate + dioxygen + 2 a ferrocytochrome b5 + 2 H+ => a [glycerolipid]-stearidonate + 2 a ferricytochrome b5 + 2 H2O in the cytosol. α-linolenate Δ6-desaturase, encoded by (Ecto_sp2_M_contig27_7450_1) or (Ecto_sp2_M_contig3561_9170_1) or (Ecto_sp2_M_contig619_13017_1) or (Ecto_sp2_M_contig2107_5849_1).
- a [glycerolipid]-(8Z,11Z,14Z,17Z)-icosatetraenoate + dioxygen + 2 a ferrocytochrome b5 + 2 H+ => a [glycerolipid]-(5Z,8Z,11Z,14Z,17Z)-icosapentaenoate + 2 H2O + 2 a ferricytochrome b5 in the cytosol. eicosatetraenoate delta5 desaturase, encoded by Ecto_sp2_M_contig34_8875_1.
Subsystem: icosapentaenoate biosynthesis I (lower eukaryotes)

- MoO3-molybdopterin cofactor + L-cysteine + a reduced two electron carrier => Mo(O)2(S)-molybdopterin cofactor + L-alanine + H2O + an oxidized electron carrier in the cytosol. Mo-molybdopterin cofactor sulfurase, encoded by (Ecto_sp2_M_contig2195_6134_1) or (Ecto_sp2_M_contig2658_7357_1) or (Ecto_sp2_M_contig11299_1004_1 and Ecto_sp2_M_contig2658_7357_1) or (Ecto_sp2_M_contig11299_1004_1).
Subsystem: molybdenum cofactor sulfulylation (eukaryotes)

- dopaquinone => H+ + leucodopachrome in the cytosol. rxn11972, no gene assigned.
Subsystem: betacyanin biosynthesis

- H+ + L-dopa => dopamine + CO2 in the cytosol. 3-Hydroxy-L-tyrosine carboxy-lyase, encoded by (Ecto_sp2_M_contig106_475_1 and Ecto_sp2_M_contig106_474_1) or (Ecto_sp2_M_contig15243_3481_1) or (Ecto_sp2_M_contig3274_8653_1) or (Ecto_sp2_M_contig106_475_1) or (Ecto_sp2_M_contig8011_15013_1) or (Ecto_sp2_M_contig106_474_1) or (Ecto_sp2_M_contig2973_8047_1).
- dopamine + betalamate => H+ + miraxanthin V + H2O in the cytosol. R08835, no gene assigned.
Subsystem: betaxanthin biosynthesis (via dopamine)

- L-tryptophan + dioxygen => N-Formyl-L-kynurenine in the cytosol. D-tryptophan:oxygen 2,3-oxidoreductase (decyclizing), encoded by Ecto_sp2_M_contig7045_14054_1.
Subsystem: L-tryptophan degradation I (via anthranilate)

- H+ + (2Z,4E)-2-amino-5-methyl-muconate + H2O => (E)-5-methyl-2-oxo-3-hex-3-enedioate + ammonium in the cytosol. RXN-8840, encoded by (Ecto_sp2_M_contig12415_1779_1 and Ecto_sp2_M_contig6604_13548_1) or (Ecto_sp2_M_contig12415_1779_1 and Ecto_sp2_M_contig6604_13548_1 and Ecto_sp2_M_contig12415_1778_1).
Subsystem: 4-nitrotoluene degradation II

- 2-aminoprop-2-enoate + H2O => pyruvate + ammonium in the cytosol. 2-Aminoacrylate aminohydrolase, no gene assigned.
Subsystem: alliin metabolism

- 2-aminoprop-2-enoate + H2O => pyruvate + ammonium in the cytosol. 2-Aminoacrylate aminohydrolase, no gene assigned.
Subsystem: methiin metabolism

- 2-aminoprop-2-enoate + H2O => pyruvate + ammonium in the cytosol. 2-Aminoacrylate aminohydrolase, no gene assigned.
Subsystem: propanethial S-oxide biosynthesis

- 2-aminoprop-2-enoate + H2O => pyruvate + ammonium in the cytosol. 2-Aminoacrylate aminohydrolase, no gene assigned.
Subsystem: (Z)-phenylmethanethial S-oxide biosynthesis

- 2-aminoprop-2-enoate + H2O => pyruvate + ammonium in the cytosol. 2-Aminoacrylate aminohydrolase, no gene assigned.
Subsystem: ethiin metabolism

- γ-glutamyl-isopropylamide + dioxygen + NAD(P)H + H+ => N-(γ-L-glutamyl)-L-alaninol + H2O + NAD(P)+ in the cytosol. RXN-8941, encoded by (Ecto_sp2_M_contig9621_16525_1) or (Ecto_sp2_M_contig1279_2031_1) or (Ecto_sp2_M_contig2406_6704_1 and Ecto_sp2_M_contig15322_3522_1) or (Ecto_sp2_M_contig1187_1428_1) or (Ecto_sp2_M_contig322_8570_1) or (Ecto_sp2_M_contig7284_14290_1).
Subsystem: isopropylamine degradation

- UDP-N-acetyl-α-D-muramoyl-L-alanyl-γ-D-glutamyl-L-lysyl-D-alanyl-D-alanine + di-trans,octa-cis-undecaprenyl phosphate <=> Und-PP-Mur2Ac-L-Ala-γ-D-Glu-L-Lys-D-Ala-D-Ala + UMP in the cytosol. MraY transferase, encoded by Ecto_sp2_M_contig1768_4624_1.
Subsystem: peptidoglycan biosynthesis II (staphylococci)

- UDP-N-acetyl-α-D-muramoyl-L-alanyl-γ-D-glutamyl-L-lysyl-D-alanyl-D-alanine + di-trans,octa-cis-undecaprenyl phosphate <=> Und-PP-Mur2Ac-L-Ala-γ-D-Glu-L-Lys-D-Ala-D-Ala + UMP in the cytosol. MraY transferase, encoded by Ecto_sp2_M_contig1768_4624_1.
Subsystem: peptidoglycan biosynthesis IV (Enterococcus faecium)

- (2E,6E)-farnesyl diphosphate + 8 3-methylbut-3-en-1-yl diphosphate => di-trans,octa-cis-undecaprenyl diphosphate + 8 diphosphate in the cytosol. di-trans,poly-cis-Decaprenyl-diphosphate:isopentenyl-diphosphate, encoded by Ecto_sp2_M_contig15550_3631_1.
Subsystem: di-trans,poly-cis-undecaprenyl phosphate biosynthesis

- all-trans-hexaprenyl diphosphate + 4-Hydroxybenzoate => 4-hydroxy-3-hexaprenylbenzoate + diphosphate in the cytosol. rxn03894, encoded by (Ecto_sp2_M_contig3531_9101_1) or (Ecto_sp2_M_contig889_15866_1).
- 2-all trans-hexaprenyl-6-methoxyhydroquinone + S-adenosyl-L-methionine => H+ + 2-all-trans-hexaprenyl-6-methoxy-3-methyl-1,4-benzoquinol + S-adenosyl-L-homocysteine in the cytosol. RXN3O-54, encoded by Ecto_sp2_M_contig343_8927_1.
Subsystem: ubiquinol-6 biosynthesis from 4-hydroxybenzoate (eukaryotic)

- S-adenosyl-L-methionine + orcinol => H+ + 3-methoxy-5-hydroxytoluene + S-adenosyl-L-homocysteine in the cytosol. RXN-9017, encoded by (Ecto_sp2_M_contig5247_11751_1) or (Ecto_sp2_M_contig1234_1731_1).
Subsystem: 3,5-dimethoxytoluene biosynthesis

- (2E,6E)-farnesyl diphosphate + 7 3-methylbut-3-en-1-yl diphosphate => all-trans-decaprenyl diphosphate + 7 diphosphate in the cytosol. decaprenyl synthase, encoded by Ecto_sp2_M_contig13_2185_1.
Subsystem: all-trans-decaprenyl diphosphate biosynthesis

- all-trans-heptaprenyl diphosphate + 4-Hydroxybenzoate => 4-hydroxy-3-heptaprenylbenzoate + diphosphate in the cytosol. RXN-9222, encoded by (Ecto_sp2_M_contig889_15866_1) or (Ecto_sp2_M_contig3531_9101_1).
- S-adenosyl-L-methionine + 2-methoxy-6-all trans-heptaprenyl-1,4-benzoquinol => H+ + 6-methoxy-3-methyl-2-all-trans-heptaprenyl-1,4-benzoquinol + S-adenosyl-L-homocysteine in the cytosol. 2-heptaprenyl-6-methoxy-1,4-benzoquinone methyltransferase, encoded by Ecto_sp2_M_contig343_8927_1.
Subsystem: ubiquinol-7 biosynthesis (prokaryotic)

- all-trans-heptaprenyl diphosphate + 4-Hydroxybenzoate => 4-hydroxy-3-heptaprenylbenzoate + diphosphate in the cytosol. RXN-9222, encoded by (Ecto_sp2_M_contig889_15866_1) or (Ecto_sp2_M_contig3531_9101_1).
- S-adenosyl-L-methionine + 2-methoxy-6-all trans-heptaprenyl-1,4-benzoquinol => H+ + 6-methoxy-3-methyl-2-all-trans-heptaprenyl-1,4-benzoquinol + S-adenosyl-L-homocysteine in the cytosol. 2-heptaprenyl-6-methoxy-1,4-benzoquinone methyltransferase, encoded by Ecto_sp2_M_contig343_8927_1.
Subsystem: ubiquinol-7 biosynthesis (eukaryotic)

- (4R,7R)-4-isopropenyl-7-methyloxepan-2-one + H2O => (3R,6R)-6-hydroxy-3-isopropenylheptanoate + H+ in the cytosol. RXN-9394, encoded by Ecto_sp2_M_contig17283_4443_1 and Ecto_sp2_M_contig14959_3338_1.
- (3S,6R)-6-isopropenyl-3-methyloxepan-2-one + H2O => (5R)-6-hydroxy-5-isopropenyl-2-methylhexanoate + H+ in the cytosol. RXN-9436, encoded by Ecto_sp2_M_contig17283_4443_1 and Ecto_sp2_M_contig14959_3338_1.
Subsystem: (4R)-carveol and (4R)-dihydrocarveol degradation

- (4S,7R)-4-isopropenyl-7-methyloxepan-2-one + H2O => H+ + (3S,6R)-6-hydroxy-3-isopropenyl-heptanoate in the cytosol. RXN-9421, encoded by Ecto_sp2_M_contig17283_4443_1 and Ecto_sp2_M_contig14959_3338_1.
- (3S,6S)-6-isopropenyl-3-methyloxepan-2-one + H2O => (5S)-6-hydroxy-5-isopropenyl-2-methylhexanoate + H+ in the cytosol. RXN-9432, encoded by Ecto_sp2_M_contig17283_4443_1 and Ecto_sp2_M_contig14959_3338_1.
Subsystem: (4S)-carveol and (4S)-dihydrocarveol degradation

- a palmitoyl-[acp] + H2O => palmitate + a soluble [acyl-carrier protein] + H+ in the cytosol. fatty-acyl-ACP hydrolase, encoded by (Ecto_sp2_M_contig6875_13856_1) or (Ecto_sp2_M_contig9583_16488_1) or (Ecto_sp2_M_contig311_8349_1) or (Ecto_sp2_M_contig311_8349_1 and Ecto_sp2_M_contig9583_16488_1).
Subsystem: mycobacterial sulfolipid biosynthesis

- a palmitoleoyl-[acp] + H2O => palmitoleate + a soluble [acyl-carrier protein] + H+ in the cytosol. myristoyl-[acyl-carrier-protein] hydrolase, encoded by (Ecto_sp2_M_contig6875_13856_1) or (Ecto_sp2_M_contig9583_16488_1) or (Ecto_sp2_M_contig311_8349_1) or (Ecto_sp2_M_contig311_8349_1 and Ecto_sp2_M_contig9583_16488_1).
Subsystem: palmitoleate biosynthesis II (plants and bacteria)

- stearoyl-CoA + H2O => H+ + stearate + CoA in the cytosol. fatty-acid-CoA thioesterase (octadecanoate), encoded by (Ecto_sp2_M_contig50_11400_1) or (Ecto_sp2_M_contig3592_9216_1).
Subsystem: sporopollenin precursors biosynthesis

- stearoyl-CoA + H2O => H+ + stearate + CoA in the cytosol. fatty-acid-CoA thioesterase (octadecanoate), encoded by (Ecto_sp2_M_contig50_11400_1) or (Ecto_sp2_M_contig3592_9216_1).
Subsystem: stearate biosynthesis III (fungi)

- oleoyl-CoA + a glycerolipid <=> a [glycerolipid]-oleate + CoA in the cytosol. RXN-9670, encoded by (Ecto_sp2_M_contig11441_1114_1) or (Ecto_sp2_M_contig846_15468_1) or (Ecto_sp2_M_contig4333_10415_1) or (Ecto_sp2_M_contig3805_9590_1) or (Ecto_sp2_M_contig707_14081_1) or (Ecto_sp2_M_contig322_8567_1).
Subsystem: dimorphecolate biosynthesis

- oleoyl-CoA + a glycerolipid <=> a [glycerolipid]-oleate + CoA in the cytosol. RXN-9670, encoded by (Ecto_sp2_M_contig11441_1114_1) or (Ecto_sp2_M_contig846_15468_1) or (Ecto_sp2_M_contig4333_10415_1) or (Ecto_sp2_M_contig3805_9590_1) or (Ecto_sp2_M_contig707_14081_1) or (Ecto_sp2_M_contig322_8567_1).
Subsystem: linoleate biosynthesis I (plants)

- 4-sulfomuconolactone + H2O => 2-maleylacetate + sulfite + 2 H+ in the cytosol. rxn03720, encoded by Ecto_sp2_M_contig853_15540_1.
Subsystem: 4-sulfocatechol degradation

- dimethyl(3-oxopropyl)sulfanium + H2O + NAD+ => dimethylsulfoniopropanoate + NADH + 2 H+ in the cytosol. RXN-9758, encoded by (Ecto_sp2_M_contig1272_1987_1) or (Ecto_sp2_M_contig1709_4351_1).
Subsystem: dimethylsulfoniopropanoate biosynthesis II (Spartina)

- dimethyl(3-oxopropyl)sulfanium + H2O + NAD+ => dimethylsulfoniopropanoate + NADH + 2 H+ in the cytosol. RXN-9758, encoded by (Ecto_sp2_M_contig1272_1987_1) or (Ecto_sp2_M_contig1709_4351_1).
Subsystem: dimethylsulfoniopropanoate biosynthesis I (Wollastonia)

- UDP-α-D-glucose + digitoxigenin => (digitoxigenin-3β-yl)-β-D-glucoside + UDP + H+ in the cytosol. RXN-9821, encoded by Ecto_sp2_M_contig12541_1861_1.
Subsystem: cardenolide glucosides biosynthesis

- mannuronan => alginate in the cytosol. RXN-9839, encoded by (Ecto_sp2_M_contig6170_12992_1) or (Ecto_sp2_M_contig4680_10916_1) or (Ecto_sp2_M_contig12384_1759_1 and Ecto_sp2_M_contig11489_1141_1) or (Ecto_sp2_M_contig5618_12267_1) or (Ecto_sp2_M_contig3117_8368_1).
Subsystem: alginate biosynthesis I (algal)

- mannuronan => alginate in the cytosol. RXN-9839, encoded by (Ecto_sp2_M_contig6170_12992_1) or (Ecto_sp2_M_contig4680_10916_1) or (Ecto_sp2_M_contig12384_1759_1 and Ecto_sp2_M_contig11489_1141_1) or (Ecto_sp2_M_contig5618_12267_1) or (Ecto_sp2_M_contig3117_8368_1).
Subsystem: alginate biosynthesis II (bacterial)

- 2-chloro-cis-dienelactone + H2O => H+ + 2-chloromaleylacetate in the cytosol. rxn03801, encoded by (Ecto_sp2_M_contig19017_5123_1) or (Ecto_sp2_M_contig2470_6871_1) or (Ecto_sp2_M_contig8204_15189_1) or (Ecto_sp2_M_contig5649_12303_1).
Subsystem: 3,5-dichlorocatechol degradation

- trans-dienelactone + H2O => H+ + 2-maleylacetate in the cytosol. 4-carboxymethylenebut-2-en-4-olide lactonohydrolase, encoded by (Ecto_sp2_M_contig5649_12303_1) or (Ecto_sp2_M_contig2470_6871_1) or (Ecto_sp2_M_contig8204_15189_1) or (Ecto_sp2_M_contig19017_5123_1).
Subsystem: 3-chlorocatechol degradation I (ortho)

- 5-chloro-trans-dienelactone + H2O => 5-chloromaleylacetate + H+ in the cytosol. RXN-9887, encoded by (Ecto_sp2_M_contig8204_15189_1) or (Ecto_sp2_M_contig2470_6871_1) or (Ecto_sp2_M_contig5649_12303_1) or (Ecto_sp2_M_contig19017_5123_1).
Subsystem: 4,5-dichlorocatechol degradation

- 2,5-dichloro-trans-dienelactone + H2O => 2,5-dichloromaleylacetate + H+ in the cytosol. 4-carboxymethylenebut-2-en-4-olide lactonohydrolase, encoded by (Ecto_sp2_M_contig8204_15189_1) or (Ecto_sp2_M_contig19017_5123_1) or (Ecto_sp2_M_contig2470_6871_1) or (Ecto_sp2_M_contig5649_12303_1).
Subsystem: 3,4,6-trichlorocatechol degradation

- 2 H+ + 4-chlorosalicylate + dioxygen + NADH => 4-chlorocatechol + CO2 + H2O + NAD+ in the cytosol. 4-chlorosalicylate monooxygenase, encoded by (Ecto_sp2_M_contig7028_14029_1) or (Ecto_sp2_M_contig169_4269_1) or (Ecto_sp2_M_contig6480_13386_1) or (Ecto_sp2_M_contig24928_6935_1).
- NADH + 2 H+ + 5-chlorosalicylate + dioxygen => 4-chlorocatechol + H2O + CO2 + NAD+ in the cytosol. 5-chlorosalicylate 1-monooxygenase, encoded by (Ecto_sp2_M_contig169_4269_1) or (Ecto_sp2_M_contig7028_14029_1) or (Ecto_sp2_M_contig6480_13386_1) or (Ecto_sp2_M_contig24928_6935_1).
Subsystem: chlorosalicylate degradation

- 3-deoxy-D-glycero-D-galacto-non-2-ulopyranosonate + CTP => CMP-3-deoxy-D-glycero-D-galacto-non-2-ulopyranosonate + diphosphate in the cytosol. RXN-9993, encoded by Ecto_sp2_M_contig10161_146_1.
Subsystem: CMP-2-keto-3-deoxy-D-glycero-D-galacto-nononate biosynthesis

- preQ0 + 2 NADPH + 3 H+ => preQ1 + 2 NADP+ in the cytosol. queuine:NADP+ oxidoreductase, encoded by Ecto_sp2_M_contig1488_3308_1.
- a guanine34 in tRNA + preQ1 => a 7-aminomethyl-7-deazaguanosine34 in tRNA + guanine in the cytosol. Q-insertase, encoded by (Ecto_sp2_M_contig10429_346_1) or (Ecto_sp2_M_contig1688_4255_1).
Subsystem: queuosine biosynthesis

- a guanine34 in tRNA + preQ1 => a 7-aminomethyl-7-deazaguanosine34 in tRNA + guanine in the cytosol. Q-insertase, encoded by (Ecto_sp2_M_contig10429_346_1) or (Ecto_sp2_M_contig1688_4255_1).
Subsystem: queuosine biosynthesis III (queuosine salvage)

- UDP-4-amino-4-deoxy-β-L-arabinopyranose + 2-oxoglutarate <=> UDP-β-L-threo-pentapyranos-4-ulose + L-glutamate in the cytosol. rxn07474, encoded by Ecto_sp2_M_contig3116_8363_1 and Ecto_sp2_M_contig3116_8364_1.
Subsystem: polymyxin resistance

- (1S,2R)-1-C-(indol-3-yl)glycerol 3-phosphate <=> indole + D-glyceraldehyde 3-phosphate in the cytosol. indole-3-glycerol-phosphate lyase, encoded by (Ecto_sp2_M_contig10554_439_1) or (Ecto_sp2_M_contig13617_2571_1).
Subsystem: DIBOA-glucoside biosynthesis

- guanosine + H2O => D-ribofuranose + guanine in the cytosol. guanosine hydrolase, encoded by (Ecto_sp2_M_contig7796_14797_1) or (Ecto_sp2_M_contig9342_16267_1) or (Ecto_sp2_M_contig3339_8775_1).
Subsystem: guanine and guanosine salvage II

- H+ + methylglyoxal + NADPH => hydroxyacetone + NADP+ in the cytosol. alditol:NADP+ 1-oxidoreductase, encoded by (Ecto_sp2_M_contig482_11122_1) or (Ecto_sp2_M_contig689_13868_1) or (Ecto_sp2_M_contig3208_8540_1) or (Ecto_sp2_M_contig5307_11843_1) or (Ecto_sp2_M_contig4874_11202_1) or (Ecto_sp2_M_contig12847_2085_1 and Ecto_sp2_M_contig14362_3031_1) or (Ecto_sp2_M_contig1808_4789_1) or (Ecto_sp2_M_contig4874_11202_1 and Ecto_sp2_M_contig1357_2531_1).
Subsystem: methylglyoxal degradation III

- H+ + methylglyoxal + NADPH => hydroxyacetone + NADP+ in the cytosol. alditol:NADP+ 1-oxidoreductase, encoded by (Ecto_sp2_M_contig482_11122_1) or (Ecto_sp2_M_contig689_13868_1) or (Ecto_sp2_M_contig3208_8540_1) or (Ecto_sp2_M_contig5307_11843_1) or (Ecto_sp2_M_contig4874_11202_1) or (Ecto_sp2_M_contig12847_2085_1 and Ecto_sp2_M_contig14362_3031_1) or (Ecto_sp2_M_contig1808_4789_1) or (Ecto_sp2_M_contig4874_11202_1 and Ecto_sp2_M_contig1357_2531_1).
Subsystem: detoxification of reactive carbonyls in chloroplasts

- acetyl-CoA + a [carboxyl-carrier protein dimer]-N6-carboxybiotinyl-L-lysine => malonyl-CoA + a [biotin carboxyl-carrier-protein dimer]-N6-biotinyl-L-lysine in the cytosol. RXN0-5055, encoded by (Ecto_sp2_M_contig5139_11591_1 and Ecto_sp2_M_contig2892_7860_1) or (Ecto_sp2_M_contig2540_7068_1) or (Ecto_sp2_M_contig9833_16708_1) or (Ecto_sp2_M_contig176_4585_1) or (Ecto_sp2_M_contig15847_3785_1) or (Ecto_sp2_M_contig17735_4650_1 and Ecto_sp2_M_contig17724_4645_1) or (Ecto_sp2_M_contig5139_11591_1) or (Ecto_sp2_M_contig5861_12588_1) or (Ecto_sp2_M_contig24281_6759_1 and Ecto_sp2_M_contig19678_5359_1) or (Ecto_sp2_M_contig2892_7860_1) or (Ecto_sp2_M_contig2365_6592_1) or (Ecto_sp2_M_contig19678_5359_1) or (Ecto_sp2_M_contig6744_13710_1) or (Ecto_sp2_M_contig19678_5359_1 and Ecto_sp2_M_contig17735_4650_1 and Ecto_sp2_M_contig24281_6759_1 and Ecto_sp2_M_contig17724_4645_1) or (Ecto_sp2_M_contig6429_13321_1) or (Ecto_sp2_M_contig1290_2124_1) or (Ecto_sp2_M_contig5861_12588_1 and Ecto_sp2_M_contig15847_3785_1 and Ecto_sp2_M_contig9833_16708_1).
Subsystem: candicidin biosynthesis

- a [lipoyl-carrier protein]-L-lysine + octanoate + ATP => a [lipoyl-carrier protein] N6-octanoyl-L-lysine + AMP + diphosphate + H+ in the cytosol. RXN0-5098, encoded by (Ecto_sp2_M_contig2104_5840_1) or (Ecto_sp2_M_contig1797_4740_1) or (Ecto_sp2_M_contig6680_13630_1) or (Ecto_sp2_M_contig351_9066_1 and Ecto_sp2_M_contig11851_1400_1 and Ecto_sp2_M_contig351_9068_1 and Ecto_sp2_M_contig10839_660_1 and Ecto_sp2_M_contig65_13405_1) or (Ecto_sp2_M_contig11851_1400_1) or (Ecto_sp2_M_contig2104_5840_1 and Ecto_sp2_M_contig6680_13630_1) or (Ecto_sp2_M_contig9899_16765_1 and Ecto_sp2_M_contig4136_10135_1) or (Ecto_sp2_M_contig1222_1664_1) or (Ecto_sp2_M_contig1146_1122_1) or (Ecto_sp2_M_contig3329_8756_1).
- 2 S-adenosyl-L-methionine + a [lipoyl-carrier protein] N6-octanoyl-L-lysine + an [Fe-S] cluster scaffold protein carrying a [4Fe-4S]+2 cluster + 6 H+ + 2 a reduced ferredoxin [iron-sulfur] cluster => a [lipoyl-carrier protein]-N6-[(R)-dihydrolipoyl]-L-lysine + 2 5'-deoxyadenosine + 2 L-methionine + an [Fe-S] cluster scaffold protein + 2 S2- + 4 Fe2+ + 2 an oxidized ferredoxin [iron-sulfur] cluster in the cytosol. LS, encoded by (Ecto_sp2_M_contig1430_2997_1) or (Ecto_sp2_M_contig2392_6663_1 and Ecto_sp2_M_contig6684_13635_1) or (Ecto_sp2_M_contig966_16555_1) or (Ecto_sp2_M_contig304_8207_1) or (Ecto_sp2_M_contig1146_1122_1) or (Ecto_sp2_M_contig163_3993_1) or (Ecto_sp2_M_contig6684_13635_1) or (Ecto_sp2_M_contig400_9924_1) or (Ecto_sp2_M_contig5218_11704_1 and Ecto_sp2_M_contig400_9924_1) or (Ecto_sp2_M_contig2392_6663_1) or (Ecto_sp2_M_contig5218_11704_1) or (Ecto_sp2_M_contig868_15665_1).
Subsystem: lipoate biosynthesis and incorporation II

- carbamate + 2 H+ => CO2 + ammonium in the cytosol. cyanase, no gene assigned.
- hydrogencarbonate + H+ <=> CO2 + H2O in the cytosol. Carbonic acid hydro-lyase, encoded by (Ecto_sp2_M_contig9269_16202_1) or (Ecto_sp2_M_contig15256_3489_1) or (Ecto_sp2_M_contig8819_15803_1) or (Ecto_sp2_M_contig4259_10314_1) or (Ecto_sp2_M_contig519_11665_1) or (Ecto_sp2_M_contig2184_6098_1 and Ecto_sp2_M_contig4259_10314_1) or (Ecto_sp2_M_contig2184_6098_1) or (Ecto_sp2_M_contig9269_16202_1 and Ecto_sp2_M_contig8819_15803_1).
Subsystem: cyanate degradation

- carbamate + 2 H+ => CO2 + ammonium in the cytosol. cyanase, no gene assigned.
Subsystem: urea degradation I

- carbamate + 2 H+ => CO2 + ammonium in the cytosol. cyanase, no gene assigned.
Subsystem: cyanuric acid degradation II

- carbamate + 2 H+ => CO2 + ammonium in the cytosol. cyanase, no gene assigned.
Subsystem: uracil degradation III

- carbamate + 2 H+ => CO2 + ammonium in the cytosol. cyanase, no gene assigned.
Subsystem: cyanuric acid degradation I

- N-acetyl-β-D-glucosamine-1,6-anhydro-N-acetyl-β-D-muramate + H2O => N-acetyl-β-D-glucosamine + 1,6-anhydro-N-acetyl-β-muramate in the cytosol. RXN0-5226, encoded by Ecto_sp2_M_contig4572_10752_1.
Subsystem: peptidoglycan recycling II

- a ubiquinone + sn-glycerol 3-phosphate => a ubiquinol + glycerone phosphate in the cytosol. sn-glycerol 3-phosphate:ubiquinone oxidoreductase, encoded by (Ecto_sp2_M_contig14499_3101_1 and Ecto_sp2_M_contig2029_5553_1) or (Ecto_sp2_M_contig5_11391_1 and Ecto_sp2_M_contig5_11390_1) or (Ecto_sp2_M_contig12670_1946_1).
Subsystem: glycerol-3-phosphate to cytochrome bo oxidase electron transfer

- succinate semialdehyde + NAD(P)+ + H2O => NAD(P)H + succinate + 2 H+ in the cytosol. Succinate-semialdehyde:NAD+ oxidoreductase, encoded by (Ecto_sp2_M_contig264_7312_1) or (Ecto_sp2_M_contig5871_12602_1).
Subsystem: 4-aminobutanoate degradation III

- α-L-fucopyranose <=> β-L-fucopyranose in the cytosol. RXN0-5298, encoded by Ecto_sp2_M_contig240_6690_1.
Subsystem: fucose degradation

- a ubiquinone + NADH + H+ => a ubiquinol + NAD+ in the cytosol. NADH dehydrogenase (ubiquinone-8 ), encoded by (Ecto_sp2_M_contig1386_2714_1) or (Ecto_sp2_M_contig7592_14606_1) or (Ecto_sp2_M_contig6968_13952_1) or (Ecto_sp2_M_contig2529_7038_1) or (Ecto_sp2_M_contig12923_2143_1) or (Ecto_sp2_M_contig2023_5536_1) or (Ecto_sp2_M_contig6974_13963_1) or (Ecto_sp2_M_contig6220_13056_1) or (Ecto_sp2_M_contig8815_15797_1) or (Ecto_sp2_M_contig153_3507_1) or (Ecto_sp2_M_contig2920_7929_1) or (Ecto_sp2_M_contig1389_2738_1) or (Ecto_sp2_M_contig1068_539_1) or (Ecto_sp2_M_contig7568_14585_1) or (Ecto_sp2_M_contig29_7872_1) or (Ecto_sp2_M_contig823_15208_1) or (Ecto_sp2_M_contig3013_8156_1) or (Ecto_sp2_M_contig5222_11711_1) or (Ecto_sp2_M_contig3931_9809_1) or (Ecto_sp2_M_contig1198_1511_1) or (Ecto_sp2_M_contig10696_548_1) or (Ecto_sp2_M_contig6413_13296_1 and Ecto_sp2_M_contig2920_7927_1) or (Ecto_sp2_M_contig1068_533_1) or (Ecto_sp2_M_contig6413_13296_1) or (Ecto_sp2_M_contig2920_7927_1) or (Ecto_sp2_M_contig8815_15799_1) or (Ecto_sp2_M_contig13982_2797_1) or (Ecto_sp2_M_contig13982_2796_1).
Subsystem: nitrate reduction VIIIb (dissimilatory)

- a ubiquinone + NADH + H+ => a ubiquinol + NAD+ in the cytosol. NADH dehydrogenase (ubiquinone-8 ), encoded by (Ecto_sp2_M_contig1386_2714_1) or (Ecto_sp2_M_contig7592_14606_1) or (Ecto_sp2_M_contig6968_13952_1) or (Ecto_sp2_M_contig2529_7038_1) or (Ecto_sp2_M_contig12923_2143_1) or (Ecto_sp2_M_contig2023_5536_1) or (Ecto_sp2_M_contig6974_13963_1) or (Ecto_sp2_M_contig6220_13056_1) or (Ecto_sp2_M_contig8815_15797_1) or (Ecto_sp2_M_contig153_3507_1) or (Ecto_sp2_M_contig2920_7929_1) or (Ecto_sp2_M_contig1389_2738_1) or (Ecto_sp2_M_contig1068_539_1) or (Ecto_sp2_M_contig7568_14585_1) or (Ecto_sp2_M_contig29_7872_1) or (Ecto_sp2_M_contig823_15208_1) or (Ecto_sp2_M_contig3013_8156_1) or (Ecto_sp2_M_contig5222_11711_1) or (Ecto_sp2_M_contig3931_9809_1) or (Ecto_sp2_M_contig1198_1511_1) or (Ecto_sp2_M_contig10696_548_1) or (Ecto_sp2_M_contig6413_13296_1 and Ecto_sp2_M_contig2920_7927_1) or (Ecto_sp2_M_contig1068_533_1) or (Ecto_sp2_M_contig6413_13296_1) or (Ecto_sp2_M_contig2920_7927_1) or (Ecto_sp2_M_contig8815_15799_1) or (Ecto_sp2_M_contig13982_2797_1) or (Ecto_sp2_M_contig13982_2796_1).
Subsystem: NADH to cytochrome bo oxidase electron transfer II

- a ubiquinone + NADH + H+ => a ubiquinol + NAD+ in the cytosol. NADH dehydrogenase (ubiquinone-8 ), encoded by (Ecto_sp2_M_contig1386_2714_1) or (Ecto_sp2_M_contig7592_14606_1) or (Ecto_sp2_M_contig6968_13952_1) or (Ecto_sp2_M_contig2529_7038_1) or (Ecto_sp2_M_contig12923_2143_1) or (Ecto_sp2_M_contig2023_5536_1) or (Ecto_sp2_M_contig6974_13963_1) or (Ecto_sp2_M_contig6220_13056_1) or (Ecto_sp2_M_contig8815_15797_1) or (Ecto_sp2_M_contig153_3507_1) or (Ecto_sp2_M_contig2920_7929_1) or (Ecto_sp2_M_contig1389_2738_1) or (Ecto_sp2_M_contig1068_539_1) or (Ecto_sp2_M_contig7568_14585_1) or (Ecto_sp2_M_contig29_7872_1) or (Ecto_sp2_M_contig823_15208_1) or (Ecto_sp2_M_contig3013_8156_1) or (Ecto_sp2_M_contig5222_11711_1) or (Ecto_sp2_M_contig3931_9809_1) or (Ecto_sp2_M_contig1198_1511_1) or (Ecto_sp2_M_contig10696_548_1) or (Ecto_sp2_M_contig6413_13296_1 and Ecto_sp2_M_contig2920_7927_1) or (Ecto_sp2_M_contig1068_533_1) or (Ecto_sp2_M_contig6413_13296_1) or (Ecto_sp2_M_contig2920_7927_1) or (Ecto_sp2_M_contig8815_15799_1) or (Ecto_sp2_M_contig13982_2797_1) or (Ecto_sp2_M_contig13982_2796_1).
Subsystem: NADH to cytochrome bd oxidase electron transfer II

- prenyl diphosphate + an adenosine37 in tRNA => N6-(3-methylbut-2-en-1-yl)-adenosine37 in tRNA + diphosphate in the cytosol. IPP transferase, encoded by Ecto_sp2_M_contig51_11539_1.
Subsystem: cis-zeatin biosynthesis

- 5-phospho-α-D-ribose 1,2-cyclic phosphate + H2O => H+ + α-D-ribose 1,5-bisphosphate in the cytosol. phosphoribosyl 1,2-cyclic phosphodiesterase, encoded by Ecto_sp2_M_contig156_3660_1.
Subsystem: methylphosphonate degradation I

- a ubiquinone + L-proline => a ubiquinol + H+ + (S)-1-pyrroline-5-carboxylate in the cytosol. RXN0-7008, encoded by Ecto_sp2_M_contig668_13629_1.
Subsystem: proline to cytochrome bo oxidase electron transfer

- xanthine + NAD+ + H2O <=> urate + NADH + H+ in the cytosol. xanthine:NAD+ oxidoreductase, encoded by (Ecto_sp2_M_contig374_9471_1) or (Ecto_sp2_M_contig237_6608_1).
- xanthine + dioxygen + H2O => urate + hydrogen peroxide in the cytosol. Xanthine:oxygen oxidoreductase, encoded by (Ecto_sp2_M_contig374_9471_1) or (Ecto_sp2_M_contig237_6608_1).
Subsystem: theophylline degradation

- an octanoyl-[acp] + a [lipoyl-carrier protein]-L-lysine => a [lipoyl-carrier protein] N6-octanoyl-L-lysine + a soluble [acyl-carrier protein] + H+ in the cytosol. LipB, encoded by (Ecto_sp2_M_contig3274_8652_1) or (Ecto_sp2_M_contig868_15665_1) or (Ecto_sp2_M_contig368_9371_1) or (Ecto_sp2_M_contig2628_7286_1).
- 2 S-adenosyl-L-methionine + a [lipoyl-carrier protein] N6-octanoyl-L-lysine + an [Fe-S] cluster scaffold protein carrying a [4Fe-4S]+2 cluster + 6 H+ + 2 a reduced ferredoxin [iron-sulfur] cluster => a [lipoyl-carrier protein]-N6-[(R)-dihydrolipoyl]-L-lysine + 2 5'-deoxyadenosine + 2 L-methionine + an [Fe-S] cluster scaffold protein + 2 S2- + 4 Fe2+ + 2 an oxidized ferredoxin [iron-sulfur] cluster in the cytosol. LS, encoded by (Ecto_sp2_M_contig1430_2997_1) or (Ecto_sp2_M_contig2392_6663_1 and Ecto_sp2_M_contig6684_13635_1) or (Ecto_sp2_M_contig966_16555_1) or (Ecto_sp2_M_contig304_8207_1) or (Ecto_sp2_M_contig1146_1122_1) or (Ecto_sp2_M_contig163_3993_1) or (Ecto_sp2_M_contig6684_13635_1) or (Ecto_sp2_M_contig400_9924_1) or (Ecto_sp2_M_contig5218_11704_1 and Ecto_sp2_M_contig400_9924_1) or (Ecto_sp2_M_contig2392_6663_1) or (Ecto_sp2_M_contig5218_11704_1) or (Ecto_sp2_M_contig868_15665_1).
Subsystem: lipoate biosynthesis and incorporation I

- S-adenosyl-L-methionine + catechol => guaiacol + S-adenosyl-L-homocysteine + H+ in the cytosol. catecho O-methyltransferase, encoded by (Ecto_sp2_M_contig5247_11751_1) or (Ecto_sp2_M_contig1234_1731_1).
Subsystem: guaiacol biosynthesis

- all-trans-lycopene => δ-carotene in the cytosol. rxn04772, encoded by Ecto_sp2_M_contig5134_11585_1.
- δ-carotene => α-carotene in the cytosol. rxn04771, encoded by Ecto_sp2_M_contig5134_11585_1.
Subsystem: delta-carotene biosynthesis

- δ-carotene => α-carotene in the cytosol. rxn04771, encoded by Ecto_sp2_M_contig5134_11585_1.
Subsystem: lutein biosynthesis

- all-trans-lycopene => γ-carotene in the cytosol. rxn03646, encoded by Ecto_sp2_M_contig5134_11585_1.
Subsystem: chlorobactene biosynthesis

- all-trans-lycopene => γ-carotene in the cytosol. rxn03646, encoded by Ecto_sp2_M_contig5134_11585_1.
- γ-carotene => β-carotene in the cytosol. rxn11574, encoded by Ecto_sp2_M_contig5134_11585_1.
Subsystem: isorenieratene biosynthesis I (actinobacteria)

- all-trans-lycopene => γ-carotene in the cytosol. rxn03646, encoded by Ecto_sp2_M_contig5134_11585_1.
Subsystem: okenone biosynthesis

- all-trans-lycopene => γ-carotene in the cytosol. rxn03646, encoded by Ecto_sp2_M_contig5134_11585_1.
- γ-carotene => β-carotene in the cytosol. rxn11574, encoded by Ecto_sp2_M_contig5134_11585_1.
Subsystem: beta-carotene biosynthesis

- phytyl diphosphate + H+ + chlorophyllide a <=> chlorophyll a + diphosphate in the cytosol. chlorophyllide-a:phytyl-diphosphate phytyltransferase, encoded by Ecto_sp2_M_contig3363_8815_1.
Subsystem: chlorophyll a biosynthesis III

- succinate [extracellular] + a plastoquinone [cytosol] => fumarate [extracellular] + a plastoquinol [cytosol]. RXN1YI0-14, encoded by (Ecto_sp2_M_contig2917_7918_1) or (Ecto_sp2_M_contig386_9688_1) or (Ecto_sp2_M_contig9335_16264_1).
Subsystem: succinate to plastoquinol oxidase

- dephospho-lipid IVA (Brucella) + ATP => H+ + lipid IVA (Brucella) + ADP in the cytosol. RXN2B4Q-53, encoded by Ecto_sp2_M_contig929_16220_1.
Subsystem: lipid IVA biosynthesis (2,3-diamino-2,3-dideoxy-D-glucopyranose-containing)

- lipid A disaccharide (H. pylori) + ATP => lipid IVA (H. pylori) + ADP + H+ in the cytosol. RXN2DNV-3, encoded by Ecto_sp2_M_contig929_16220_1.
Subsystem: lipid IVA biosynthesis (H. pylori)

- 5-hydroxy-L-tryptophan + H+ => serotonin + CO2 in the cytosol. 5-hydroxytryptophan decarboxylase, encoded by (Ecto_sp2_M_contig106_475_1 and Ecto_sp2_M_contig106_474_1) or (Ecto_sp2_M_contig15243_3481_1) or (Ecto_sp2_M_contig3274_8653_1) or (Ecto_sp2_M_contig106_475_1) or (Ecto_sp2_M_contig8011_15013_1) or (Ecto_sp2_M_contig106_474_1) or (Ecto_sp2_M_contig2973_8047_1).
Subsystem: serotonin and melatonin biosynthesis

- H+ + L-glutamate + (S)-2-amino-6-oxohexanoate + NADPH => L-saccharopine + NADP+ + H2O in the cytosol. N6-(L-1,3-Dicarboxypropyl)-L-lysine:NADP+ oxidoreductase, encoded by Ecto_sp2_M_contig136_2557_1.
Subsystem: L-lysine biosynthesis IV

- S-adenosyl-L-methionine + zymosterol => H+ + S-adenosyl-L-homocysteine + fecosterol in the cytosol. S-Adenosyl-L-methionine:zymosterol C-methyltransferase, encoded by (Ecto_sp2_M_contig2324_6491_1) or (Ecto_sp2_M_contig8208_15192_1 and Ecto_sp2_M_contig1212_1601_1) or (Ecto_sp2_M_contig8208_15192_1).
- 2 a ferrocytochrome b5 + 2 H+ + episterol + dioxygen => ergosta-5,7,24(28)-trien-3β-ol + 2 H2O + 2 a ferricytochrome b5 in the cytosol. C-5 sterol desaturase, encoded by (Ecto_sp2_M_contig966_16557_1) or (Ecto_sp2_M_contig637_13229_1).
Subsystem: ergosterol biosynthesis I

- H+ + (4-hydroxyphenyl)acetaldehyde + NADH => 4-tyrosol + NAD+ in the cytosol. 4-Hydroxyphenylethanol:NAD+ oxidoreductase, encoded by (Ecto_sp2_M_contig6167_12986_1) or (Ecto_sp2_M_contig3897_9748_1).
- L-tyrosine + H+ => tyramine + CO2 in the cytosol. L-Tyrosine carboxy-lyase, encoded by (Ecto_sp2_M_contig3274_8653_1) or (Ecto_sp2_M_contig106_474_1) or (Ecto_sp2_M_contig15243_3481_1) or (Ecto_sp2_M_contig106_475_1 and Ecto_sp2_M_contig106_474_1) or (Ecto_sp2_M_contig8011_15013_1) or (Ecto_sp2_M_contig2973_8047_1) or (Ecto_sp2_M_contig106_475_1).
Subsystem: salidroside biosynthesis

- H+ + L-dopa => dopamine + CO2 in the cytosol. 3-Hydroxy-L-tyrosine carboxy-lyase, encoded by (Ecto_sp2_M_contig106_475_1 and Ecto_sp2_M_contig106_474_1) or (Ecto_sp2_M_contig15243_3481_1) or (Ecto_sp2_M_contig3274_8653_1) or (Ecto_sp2_M_contig106_475_1) or (Ecto_sp2_M_contig8011_15013_1) or (Ecto_sp2_M_contig106_474_1) or (Ecto_sp2_M_contig2973_8047_1).
Subsystem: L-dopa degradation II (bacterial)

- H+ + L-dopa => dopamine + CO2 in the cytosol. 3-Hydroxy-L-tyrosine carboxy-lyase, encoded by (Ecto_sp2_M_contig106_475_1 and Ecto_sp2_M_contig106_474_1) or (Ecto_sp2_M_contig15243_3481_1) or (Ecto_sp2_M_contig3274_8653_1) or (Ecto_sp2_M_contig106_475_1) or (Ecto_sp2_M_contig8011_15013_1) or (Ecto_sp2_M_contig106_474_1) or (Ecto_sp2_M_contig2973_8047_1).
Subsystem: catecholamine biosynthesis

- acetaldehyde + H2O + NAD+ => acetate + NADH + 2 H+ in the cytosol. Acetaldehyde:NAD+ oxidoreductase, encoded by (Ecto_sp2_M_contig1351_2497_1) or (Ecto_sp2_M_contig1180_1376_1) or (Ecto_sp2_M_contig1709_4351_1) or (Ecto_sp2_M_contig820_15186_1) or (Ecto_sp2_M_contig1290_2124_1) or (Ecto_sp2_M_contig2540_7068_1) or (Ecto_sp2_M_contig1272_1987_1) or (Ecto_sp2_M_contig2734_7520_1) or (Ecto_sp2_M_contig531_11847_1) or (Ecto_sp2_M_contig5113_11559_1).
Subsystem: hypotaurine degradation

- 4,4-dimethyl-5-α-cholesta-8,14,24-trien-3-β-ol + NADPH + H+ => 14-demethyllanosterol + NADP+ in the cytosol. 14-demethyllanosterol Δ14 reductase, encoded by (Ecto_sp2_M_contig9502_16416_1) or (Ecto_sp2_M_contig242_6741_1).
Subsystem: sterol biosynthesis (methylotrophs)

- (7E,9E,11Z,14Z,18R,16E)-(5S,6S)-5,6-epoxyicosa-15-hydroxy-7,9,11,14,18-pentaenoate + H2O => resolvin E1 in the cytosol. RXN66-496, encoded by Ecto_sp2_M_contig4404_10520_1.
Subsystem: aspirin triggered resolvin E biosynthesis

- L-phenylalanine + dioxygen + a 5,6,7,8-tetrahydropteridine => L-tyrosine + a 4a-hydroxytetrahydropteridine in the cytosol. phenylalanine 4-monooxygenase, encoded by Ecto_sp2_M_contig1856_4962_1.
Subsystem: L-phenylalanine degradation I (aerobic)

- L-phenylalanine + dioxygen + a 5,6,7,8-tetrahydropteridine => L-tyrosine + a 4a-hydroxytetrahydropteridine in the cytosol. phenylalanine 4-monooxygenase, encoded by Ecto_sp2_M_contig1856_4962_1.
Subsystem: L-tyrosine biosynthesis IV

- (S)-nicotine + NADPH + dioxygen => H2O + trans-(S)-nicotine N1'-oxide + NADP+ in the cytosol. RXN66-81, encoded by (Ecto_sp2_M_contig4071_10041_1) or (Ecto_sp2_M_contig444_10578_1) or (Ecto_sp2_M_contig1688_4256_1) or (Ecto_sp2_M_contig122_1646_1) or (Ecto_sp2_M_contig1589_3805_1).
Subsystem: nicotine degradation IV

- anandamide + H2O => arachidonate + ethanolamine in the cytosol. FAAH, encoded by Ecto_sp2_M_contig1072_566_1.
Subsystem: anandamide degradation

- 3,4-dihydroxyphenylacetaldehyde + NAD+ + H2O => 2 H+ + (3,4-dihydroxyphenyl)acetate + NADH in the cytosol. 3,4-Dihydroxyphenylacetaldehyde:NAD+ oxidoreductase, encoded by (Ecto_sp2_M_contig1290_2124_1) or (Ecto_sp2_M_contig2540_7068_1).
Subsystem: aromatic biogenic amine degradation (bacteria)

- dioxygen + H+ + (indol-3-yl)pyruvate + NADPH => (indol-3-yl)acetate + CO2 + NADP+ + H2O in the cytosol. indole-3-pyruvate monooxygenase, encoded by Ecto_sp2_M_contig5974_12740_1.
Subsystem: indole-3-acetate biosynthesis I

- (indol-3-yl)acetamide + H2O => (indol-3-yl)acetate + ammonium in the cytosol. Indole-3-acetamide amidohydrolase, encoded by Ecto_sp2_M_contig1134_1037_1.
Subsystem: indole-3-acetate biosynthesis III (bacteria)

- (indol-3-yl)acetamide + H2O => (indol-3-yl)acetate + ammonium in the cytosol. Indole-3-acetamide amidohydrolase, encoded by Ecto_sp2_M_contig1134_1037_1.
Subsystem: indole-3-acetate biosynthesis IV (bacteria)

- a very-long-chain fatty alcohol + a long-chain fatty acyl-CoA => a very-long-chain alcohol--long-chain acyl wax ester + CoA in the cytosol. RXNQT-4193, encoded by (Ecto_sp2_M_contig4666_10889_1) or (Ecto_sp2_M_contig1765_4614_1) or (Ecto_sp2_M_contig2262_6328_1) or (Ecto_sp2_M_contig2262_6328_1 and Ecto_sp2_M_contig14107_2879_1) or (Ecto_sp2_M_contig2627_7284_1 and Ecto_sp2_M_contig4666_10889_1 and Ecto_sp2_M_contig1765_4614_1) or (Ecto_sp2_M_contig6127_12940_1).
Subsystem: cuticular wax biosynthesis